One subsystem of Model Exported from COBRA Toolbox (emilpaulitz/PCM), a genome-scale metabolic model of an organism or community that the file does not name: 8 reactions and 70 genes (part 50 of 68).

(continued) ATTanz_1_CG10430 and ATTanz_1_CG10940 and ATTanz_1_CG11150 and ATTanz_1_1G15490 and ATTanz_1_1G42390 and ATTanz_1_1G59910 and ATTanz_1_1G70640 and ATTanz_1_2G14190 and ATTanz_1_2G29960 and ATTanz_1_3G30260 and ATTanz_1_3G46540 and ATTanz_1_4G28350 and AtCg00070 and AtCg00080 and AtCg00220 and AtCg00270 and AtCg00300 and AtCg00550 and AtCg00560 and AtCg00570 and AtCg00580 and AtCg00690 and AtCg00700) or (ATTanz_1_CG10110 and ATTanz_1_CG10430 and ATTanz_1_CG10930 and ATTanz_1_CG11160 and ATTanz_1_1G15490 and ATTanz_1_1G42390 and ATTanz_1_1G59910 and ATTanz_1_1G70640 and ATTanz_1_2G14190 and ATTanz_1_2G29960 and ATTanz_1_3G30260 and ATTanz_1_3G46540 and ATTanz_1_4G28350 and AtCg00070 and AtCg00080 and AtCg00220 and AtCg00270 and AtCg00300 and AtCg00550 and AtCg00560 and AtCg00570 and AtCg00580 and AtCg00690 and AtCg00700) or (ATTanz_1_CG10110 and ATTanz_1_CG10430 and ATTanz_1_CG10730 and ATTanz_1_CG11360 and ATTanz_1_1G15490 and ATTanz_1_1G42390 and ATTanz_1_1G59910 and ATTanz_1_1G70640 and ATTanz_1_2G14190 and ATTanz_1_2G29960 and ATTanz_1_3G30260 and ATTanz_1_3G46540 and ATTanz_1_4G28350 and AtCg00070 and AtCg00080 and AtCg00220 and AtCg00270 and AtCg00300 and AtCg00550 and AtCg00560 and AtCg00570 and AtCg00580 and AtCg00690 and AtCg00700) or (ATTanz_1_CG10040 and ATTanz_1_CG10500 and ATTanz_1_CG10940 and ATTanz_1_CG11150 and ATTanz_1_1G15490 and ATTanz_1_1G42390 and ATTanz_1_1G59910 and ATTanz_1_1G70640 and ATTanz_1_2G14190 and ATTanz_1_2G29960 and ATTanz_1_3G30260 and ATTanz_1_3G46540 and ATTanz_1_4G28350 and AtCg00070 and AtCg00080 and AtCg00220 and AtCg00270 and AtCg00300 and AtCg00550 and AtCg00560 and AtCg00570 and AtCg00580 and AtCg00690 and AtCg00700) or (ATTanz_1_CG10040 and ATTanz_1_CG10500 and ATTanz_1_CG10930 and ATTanz_1_CG11160 and ATTanz_1_1G15490 and ATTanz_1_1G42390 and ATTanz_1_1G59910 and ATTanz_1_1G70640 and ATTanz_1_2G14190 and ATTanz_1_2G29960 and ATTanz_1_3G30260 and ATTanz_1_3G46540 and ATTanz_1_4G28350 and AtCg00070 and AtCg00080 and AtCg00220 and AtCg00270 and AtCg00300 and AtCg00550 and AtCg00560 and AtCg00570 and AtCg00580 and AtCg00690 and AtCg00700) or (ATTanz_1_CG10040 and ATTanz_1_CG10500 and ATTanz_1_CG10730 and ATTanz_1_CG11360 and ATTanz_1_1G15490 and ATTanz_1_1G42390 and ATTanz_1_1G59910 and ATTanz_1_1G70640 and ATTanz_1_2G14190 and ATTanz_1_2G29960 and ATTanz_1_3G30260 and ATTanz_1_3G46540 and ATTanz_1_4G28350 and AtCg00070 and AtCg00080 and AtCg00220 and AtCg00270 and AtCg00300 and AtCg00550 and AtCg00560 and AtCg00570 and AtCg00580 and AtCg00690 and AtCg00700) or (ATTanz_1_CG10360 and ATTanz_1_CG10590 and ATTanz_1_CG10730 and ATTanz_1_CG10940 and ATTanz_1_1G15490 and ATTanz_1_1G42390 and ATTanz_1_1G59910 and ATTanz_1_1G70640 and ATTanz_1_2G14190 and ATTanz_1_2G29960 and ATTanz_1_3G30260 and ATTanz_1_3G46540 and ATTanz_1_4G28350 and AtCg00070 and AtCg00080 and AtCg00220 and AtCg00270 and AtCg00300 and AtCg00550 and AtCg00560 and AtCg00570 and AtCg00580 and AtCg00690 and AtCg00700) or (ATTanz_1_CG10300 and ATTanz_1_CG10430 and ATTanz_1_CG10730 and ATTanz_1_CG11160 and ATTanz_1_1G15490 and ATTanz_1_1G42390 and ATTanz_1_1G59910 and ATTanz_1_1G70640 and ATTanz_1_2G14190 and ATTanz_1_2G29960 and ATTanz_1_3G30260 and ATTanz_1_3G46540 and ATTanz_1_4G28350 and AtCg00070 and AtCg00080 and AtCg00220 and AtCg00270 and AtCg00300 and AtCg00550 and AtCg00560 and AtCg00570 and AtCg00580 and AtCg00690 and AtCg00700) or (ATTanz_1_CG10190 and ATTanz_1_CG10540 and ATTanz_1_CG10730 and ATTanz_1_CG11160 and ATTanz_1_1G15490 and ATTanz_1_1G42390 and ATTanz_1_1G59910 and ATTanz_1_1G70640 and ATTanz_1_2G14190 and ATTanz_1_2G29960 and ATTanz_1_3G30260 and ATTanz_1_3G46540 and ATTanz_1_4G28350 and AtCg00070 and AtCg00080 and AtCg00220 and AtCg00270 and AtCg00300 and AtCg00550 and AtCg00560 and AtCg00570 and AtCg00580 and AtCg00690 and AtCg00700) or (ATTanz_1_CG10110 and ATTanz_1_CG10540 and ATTanz_1_CG10940 and ATTanz_1_CG11030 and ATTanz_1_1G15490 and ATTanz_1_1G42390 and ATTanz_1_1G59910 and ATTanz_1_1G70640 and ATTanz_1_2G14190 and ATTanz_1_2G29960 and ATTanz_1_3G30260 and ATTanz_1_3G46540 and ATTanz_1_4G28350 and AtCg00070 and AtCg00080 and AtCg00220 and AtCg00270 and AtCg00300 and AtCg00550 and AtCg00560 and AtCg00570 and AtCg00580 and AtCg00690 and AtCg00700) or (ATTanz_1_CG10110 and ATTanz_1_CG10540 and ATTanz_1_CG10930 and ATTanz_1_CG11040 and ATTanz_1_1G15490 and ATTanz_1_1G42390 and ATTanz_1_1G59910 and ATTanz_1_1G70640 and ATTanz_1_2G14190 and ATTanz_1_2G29960 and ATTanz_1_3G30260 and ATTanz_1_3G46540 and ATTanz_1_4G28350 and AtCg00070 and AtCg00080 and AtCg00220 and AtCg00270 and AtCg00300 and AtCg00550 and AtCg00560 and AtCg00570 and AtCg00580 and AtCg00690 and AtCg00700) or (ATTanz_1_CG10040 and ATTanz_1_CG10590 and ATTanz_1_CG10730 and ATTanz_1_CG11260 and ATTanz_1_1G15490 and ATTanz_1_1G42390 and ATTanz_1_1G59910 and ATTanz_1_1G70640 and ATTanz_1_2G14190 and ATTanz_1_2G29960 and ATTanz_1_3G30260 and ATTanz_1_3G46540 and ATTanz_1_4G28350 and AtCg00070 and AtCg00080 and AtCg00220 and AtCg00270 and AtCg00300 and AtCg00550 and AtCg00560 and AtCg00570 and AtCg00580 and AtCg00690 and AtCg00700) or (ATTanz_1_CG10300 and ATTanz_1_CG10540 and ATTanz_1_CG10730 and ATTanz_1_CG11040 and ATTanz_1_1G15490 and ATTanz_1_1G42390 and ATTanz_1_1G59910 and ATTanz_1_1G70640 and ATTanz_1_2G14190 and ATTanz_1_2G29960 and ATTanz_1_3G30260 and ATTanz_1_3G46540 and ATTanz_1_4G28350 and AtCg00070 and AtCg00080 and AtCg00220 and AtCg00270 and AtCg00300 and AtCg00550 and AtCg00560 and AtCg00570 and AtCg00580 and AtCg00690 and AtCg00700) or (ATTanz_1_CG10190 and ATTanz_1_CG10430 and ATTanz_1_CG10730 and ATTanz_1_CG11260 and ATTanz_1_1G15490 and ATTanz_1_1G42390 and ATTanz_1_1G59910 and ATTanz_1_1G70640 and ATTanz_1_2G14190 and ATTanz_1_2G29960 and ATTanz_1_3G30260 and ATTanz_1_3G46540 and ATTanz_1_4G28350 and AtCg00070 and AtCg00080 and AtCg00220 and AtCg00270 and AtCg00300 and AtCg00550 and AtCg00560 and AtCg00570 and AtCg00580 and AtCg00690 and AtCg00700) or (ATTanz_1_CG10110 and ATTanz_1_CG10430 and ATTanz_1_CG11030 and ATTanz_1_CG11040 and ATTanz_1_1G15490 and ATTanz_1_1G42390 and ATTanz_1_1G59910 and ATTanz_1_1G70640 and ATTanz_1_2G14190 and ATTanz_1_2G29960 and ATTanz_1_3G30260 and ATTanz_1_3G46540 and ATTanz_1_4G28350 and AtCg00070 and AtCg00080 and AtCg00220 and AtCg00270 and AtCg00300 and AtCg00550 and AtCg00560 and AtCg00570 and AtCg00580 and AtCg00690 and AtCg00700) or (ATTanz_1_CG10040 and ATTanz_1_CG10500 and ATTanz_1_CG11030 and ATTanz_1_CG11040 and ATTanz_1_1G15490 and ATTanz_1_1G42390 and ATTanz_1_1G59910 and ATTanz_1_1G70640 and ATTanz_1_2G14190 and ATTanz_1_2G29960 and ATTanz_1_3G30260 and ATTanz_1_3G46540 and ATTanz_1_4G28350 and AtCg00070 and AtCg00080 and AtCg00220 and AtCg00270 and AtCg00300 and AtCg00550 and AtCg00560 and AtCg00570 and AtCg00580 and AtCg00690 and AtCg00700) or (ATTanz_1_CG10300 and ATTanz_1_CG10430 and ATTanz_1_CG10930 and ATTanz_1_CG10940 and ATTanz_1_1G15490 and ATTanz_1_1G42390 and ATTanz_1_1G59910 and ATTanz_1_1G70640 and ATTanz_1_2G14190 and ATTanz_1_2G29960 and ATTanz_1_3G30260 and ATTanz_1_3G46540 and ATTanz_1_4G28350 and AtCg00070 and AtCg00080 and AtCg00220 and AtCg00270 and AtCg00300 and AtCg00550 and AtCg00560 and AtCg00570 and AtCg00580 and AtCg00690 and AtCg00700) or (ATTanz_1_CG10190 and ATTanz_1_CG10540 and ATTanz_1_CG10930 and ATTanz_1_CG10940 and ATTanz_1_1G15490 and ATTanz_1_1G42390 and ATTanz_1_1G59910 and ATTanz_1_1G70640 and ATTanz_1_2G14190 and ATTanz_1_2G29960 and ATTanz_1_3G30260 and ATTanz_1_3G46540 and ATTanz_1_4G28350 and AtCg00070 and AtCg00080 and AtCg00220 and AtCg00270 and AtCg00300 and AtCg00550 and AtCg00560 and AtCg00570 and AtCg00580 and AtCg00690 and AtCg00700) or (ATTanz_1_CG10110 and ATTanz_1_CG10500 and ATTanz_1_CG10730 and ATTanz_1_CG11260 and ATTanz_1_1G15490 and ATTanz_1_1G42390 and ATTanz_1_1G59910 and ATTanz_1_1G70640 and ATTanz_1_2G14190 and ATTanz_1_2G29960 and ATTanz_1_3G30260 and ATTanz_1_3G46540 and ATTanz_1_4G28350 and AtCg00070 and AtCg00080 and AtCg00220 and AtCg00270 and AtCg00300 and AtCg00550 and AtCg00560 and AtCg00570 and AtCg00580 and AtCg00690 and AtCg00700) or (ATTanz_1_CG10040 and ATTanz_1_CG10590 and ATTanz_1_CG10940 and ATTanz_1_CG11030 and ATTanz_1_1G15490 and ATTanz_1_1G42390 and ATTanz_1_1G59910 and ATTanz_1_1G70640 and ATTanz_1_2G14190 and ATTanz_1_2G29960 and ATTanz_1_3G30260 and ATTanz_1_3G46540 and ATTanz_1_4G28350 and AtCg00070 and AtCg00080 and AtCg00220 and AtCg00270 and AtCg00300 and AtCg00550 and AtCg00560 and AtCg00570 and AtCg00580 and AtCg00690 and AtCg00700) or (ATTanz_1_CG10040 and ATTanz_1_CG10590 and ATTanz_1_CG10930 and ATTanz_1_CG11040 and ATTanz_1_1G15490 and ATTanz_1_1G42390 and ATTanz_1_1G59910 and ATTanz_1_1G70640 and ATTanz_1_2G14190 and ATTanz_1_2G29960 and ATTanz_1_3G30260 and ATTanz_1_3G46540 and ATTanz_1_4G28350 and AtCg00070 and AtCg00080 and AtCg00220 and AtCg00270 and AtCg00300 and AtCg00550 and AtCg00560 and AtCg00570 and AtCg00580 and AtCg00690 and AtCg00700) or (ATTanz_1_CG10190 and ATTanz_1_CG10430 and ATTanz_1_CG10940 and ATTanz_1_CG11030 and ATTanz_1_1G15490 and ATTanz_1_1G42390 and ATTanz_1_1G59910 and ATTanz_1_1G70640 and ATTanz_1_2G14190 and ATTanz_1_2G29960 and ATTanz_1_3G30260 and ATTanz_1_3G46540 and ATTanz_1_4G28350 and AtCg00070 and AtCg00080 and AtCg00220 and AtCg00270 and AtCg00300 and AtCg00550 and AtCg00560 and AtCg00570 and AtCg00580 and AtCg00690 and AtCg00700) or (ATTanz_1_CG10190 and ATTanz_1_CG10430 and ATTanz_1_CG10930 and ATTanz_1_CG11040 and ATTanz_1_1G15490 and ATTanz_1_1G42390 and ATTanz_1_1G59910 and ATTanz_1_1G70640 and ATTanz_1_2G14190 and ATTanz_1_2G29960 and ATTanz_1_3G30260 and ATTanz_1_3G46540 and ATTanz_1_4G28350 and AtCg00070 and AtCg00080 and AtCg00220 and AtCg00270 and AtCg00300 and AtCg00550 and AtCg00560 and AtCg00570 and AtCg00580 and AtCg00690 and AtCg00700) or (ATTanz_1_CG10110 and ATTanz_1_CG10590 and ATTanz_1_CG10730 and ATTanz_1_CG11160 and ATTanz_1_1G15490 and ATTanz_1_1G42390 and ATTanz_1_1G59910 and ATTanz_1_1G70640 and ATTanz_1_2G14190 and ATTanz_1_2G29960 and ATTanz_1_3G30260 and ATTanz_1_3G46540 and ATTanz_1_4G28350 and AtCg00070 and AtCg00080 and AtCg00220 and AtCg00270 and AtCg00300 and AtCg00550 and AtCg00560 and AtCg00570 and AtCg00580 and AtCg00690 and AtCg00700) or (ATTanz_1_CG10190 and ATTanz_1_CG10500 and ATTanz_1_CG10730 and ATTanz_1_CG11160 and ATTanz_1_1G15490 and ATTanz_1_1G42390 and ATTanz_1_1G59910 and ATTanz_1_1G70640 and ATTanz_1_2G14190 and ATTanz_1_2G29960 and ATTanz_1_3G30260 and ATTanz_1_3G46540 and ATTanz_1_4G28350 and AtCg00070 and AtCg00080 and AtCg00220 and AtCg00270 and AtCg00300 and AtCg00550 and AtCg00560 and AtCg00570 and AtCg00580 and AtCg00690 and AtCg00700) or (ATTanz_1_CG10110 and ATTanz_1_CG10500 and ATTanz_1_CG10940 and ATTanz_1_CG11030 and ATTanz_1_1G15490 and ATTanz_1_1G42390 and ATTanz_1_1G59910 and ATTanz_1_1G70640 and ATTanz_1_2G14190 and ATTanz_1_2G29960 and ATTanz_1_3G30260 and ATTanz_1_3G46540 and ATTanz_1_4G28350 and AtCg00070 and AtCg00080 and AtCg00220 and AtCg00270 and AtCg00300 and AtCg00550 and AtCg00560 and AtCg00570 and AtCg00580 and AtCg00690 and AtCg00700) or (ATTanz_1_CG10110 and ATTanz_1_CG10500 and ATTanz_1_CG10930 and ATTanz_1_CG11040 and ATTanz_1_1G15490 and ATTanz_1_1G42390 and ATTanz_1_1G59910 and ATTanz_1_1G70640 and ATTanz_1_2G14190 and ATTanz_1_2G29960 and ATTanz_1_3G30260 and ATTanz_1_3G46540 and ATTanz_1_4G28350 and AtCg00070 and AtCg00080 and AtCg00220 and AtCg00270 and AtCg00300 and AtCg00550 and AtCg00560 and AtCg00570 and AtCg00580 and AtCg00690 and AtCg00700) or (ATTanz_1_CG10360 and ATTanz_1_CG10540 and ATTanz_1_CG10730 and ATTanz_1_CG10940 and ATTanz_1_1G15490 and ATTanz_1_1G42390 and ATTanz_1_1G59910 and ATTanz_1_1G70640 and ATTanz_1_2G14190 and ATTanz_1_2G29960 and ATTanz_1_3G30260 and ATTanz_1_3G46540 and ATTanz_1_4G28350 and AtCg00070 and AtCg00080 and AtCg00220 and AtCg00270 and AtCg00300 and AtCg00550 and AtCg00560 and AtCg00570 and AtCg00580 and AtCg00690 and AtCg00700) or (ATTanz_1_CG10300 and ATTanz_1_CG10500 and ATTanz_1_CG10730 and ATTanz_1_CG11040 and ATTanz_1_1G15490 and ATTanz_1_1G42390 and ATTanz_1_1G59910 and ATTanz_1_1G70640 and ATTanz_1_2G14190 and ATTanz_1_2G29960 and ATTanz_1_3G30260 and ATTanz_1_3G46540 and ATTanz_1_4G28350 and AtCg00070 and AtCg00080 and AtCg00220 and AtCg00270 and AtCg00300 and AtCg00550 and AtCg00560 and AtCg00570 and AtCg00580 and AtCg00690 and AtCg00700) or (ATTanz_1_CG10110 and ATTanz_1_CG10590 and ATTanz_1_CG10930 and ATTanz_1_CG10940 and ATTanz_1_1G15490 and ATTanz_1_1G42390 and ATTanz_1_1G59910 and ATTanz_1_1G70640 and ATTanz_1_2G14190 and ATTanz_1_2G29960 and ATTanz_1_3G30260 and ATTanz_1_3G46540 and ATTanz_1_4G28350 and AtCg00070 and AtCg00080 and AtCg00220 and AtCg00270 and AtCg00300 and AtCg00550 and AtCg00560 and AtCg00570 and AtCg00580 and AtCg00690 and AtCg00700) or (ATTanz_1_CG10040 and ATTanz_1_CG10540 and ATTanz_1_CG10730 and ATTanz_1_CG11260 and ATTanz_1_1G15490 and ATTanz_1_1G42390 and ATTanz_1_1G59910 and ATTanz_1_1G70640 and ATTanz_1_2G14190 and ATTanz_1_2G29960 and ATTanz_1_3G30260 and ATTanz_1_3G46540 and ATTanz_1_4G28350 and AtCg00070 and AtCg00080 and AtCg00220 and AtCg00270 and AtCg00300 and AtCg00550 and AtCg00560 and AtCg00570 and AtCg00580 and AtCg00690 and AtCg00700) or (ATTanz_1_CG10360 and ATTanz_1_CG10430 and ATTanz_1_CG10730 and ATTanz_1_CG11040 and ATTanz_1_1G15490 and ATTanz_1_1G42390 and ATTanz_1_1G59910 and ATTanz_1_1G70640 and ATTanz_1_2G14190 and ATTanz_1_2G29960 and ATTanz_1_3G30260 and ATTanz_1_3G46540 and ATTanz_1_4G28350 and AtCg00070 and AtCg00080 and AtCg00220 and AtCg00270 and AtCg00300 and AtCg00550 and AtCg00560 and AtCg00570 and AtCg00580 and AtCg00690 and AtCg00700) or (ATTanz_1_CG10300 and ATTanz_1_CG10590 and ATTanz_1_CG10730 and ATTanz_1_CG10940 and ATTanz_1_1G15490 and ATTanz_1_1G42390 and ATTanz_1_1G59910 and ATTanz_1_1G70640 and ATTanz_1_2G14190 and ATTanz_1_2G29960 and ATTanz_1_3G30260 and ATTanz_1_3G46540 and ATTanz_1_4G28350 and AtCg00070 and AtCg00080 and AtCg00220 and AtCg00270 and AtCg00300 and AtCg00550 and AtCg00560 and AtCg00570 and AtCg00580 and AtCg00690 and AtCg00700) or (ATTanz_1_CG10190 and ATTanz_1_CG10500 and ATTanz_1_CG10930 and ATTanz_1_CG10940 and ATTanz_1_1G15490 and ATTanz_1_1G42390 and ATTanz_1_1G59910 and ATTanz_1_1G70640 and ATTanz_1_2G14190 and ATTanz_1_2G29960 and ATTanz_1_3G30260 and ATTanz_1_3G46540 and ATTanz_1_4G28350 and AtCg00070 and AtCg00080 and AtCg00220 and AtCg00270 and AtCg00300 and AtCg00550 and AtCg00560 and AtCg00570 and AtCg00580 and AtCg00690 and AtCg00700) or (ATTanz_1_CG10040 and ATTanz_1_CG10430 and ATTanz_1_CG10940 and ATTanz_1_CG11150 and ATTanz_1_1G15490 and ATTanz_1_1G42390 and ATTanz_1_1G59910 and ATTanz_1_1G70640 and ATTanz_1_2G14190 and ATTanz_1_2G29960 and ATTanz_1_3G30260 and ATTanz_1_3G46540 and ATTanz_1_4G28350 and AtCg00070 and AtCg00080 and AtCg00220 and AtCg00270 and AtCg00300 and AtCg00550 and AtCg00560 and AtCg00570 and AtCg00580 and AtCg00690 and AtCg00700) or (ATTanz_1_CG10040 and ATTanz_1_CG10430 and ATTanz_1_CG10930 and ATTanz_1_CG11160 and ATTanz_1_1G15490 and ATTanz_1_1G42390 and ATTanz_1_1G59910 and ATTanz_1_1G70640 and ATTanz_1_2G14190 and ATTanz_1_2G29960 and ATTanz_1_3G30260 and ATTanz_1_3G46540 and ATTanz_1_4G28350 and AtCg00070 and AtCg00080 and AtCg00220 and AtCg00270 and AtCg00300 and AtCg00550 and AtCg00560 and AtCg00570 and AtCg00580 and AtCg00690 and AtCg00700) or (ATTanz_1_CG10040 and ATTanz_1_CG10430 and ATTanz_1_CG10730 and ATTanz_1_CG11360 and ATTanz_1_1G15490 and ATTanz_1_1G42390 and ATTanz_1_1G59910 and ATTanz_1_1G70640 and ATTanz_1_2G14190 and ATTanz_1_2G29960 and ATTanz_1_3G30260 and ATTanz_1_3G46540 and ATTanz_1_4G28350 and AtCg00070 and AtCg00080 and AtCg00220 and AtCg00270 and AtCg00300 and AtCg00550 and AtCg00560 and AtCg00570 and AtCg00580 and AtCg00690 and AtCg00700) or (ATTanz_1_CG10190 and ATTanz_1_CG10590 and ATTanz_1_CG10730 and ATTanz_1_CG11040 and ATTanz_1_1G15490 and ATTanz_1_1G42390 and ATTanz_1_1G59910 and ATTanz_1_1G70640 and ATTanz_1_2G14190 and ATTanz_1_2G29960 and ATTanz_1_3G30260 and ATTanz_1_3G46540 and ATTanz_1_4G28350 and AtCg00070 and AtCg00080 and AtCg00220 and AtCg00270 and AtCg00300 and AtCg00550 and AtCg00560 and AtCg00570 and AtCg00580 and AtCg00690 and AtCg00700) or (ATTanz_1_CG10040 and ATTanz_1_CG10540 and ATTanz_1_CG10940 and ATTanz_1_CG11030 and ATTanz_1_1G15490 and ATTanz_1_1G42390 and ATTanz_1_1G59910 and ATTanz_1_1G70640 and ATTanz_1_2G14190 and ATTanz_1_2G29960 and ATTanz_1_3G30260 and ATTanz_1_3G46540 and ATTanz_1_4G28350 and AtCg00070 and AtCg00080 and AtCg00220 and AtCg00270 and AtCg00300 and AtCg00550 and AtCg00560 and AtCg00570 and AtCg00580 and AtCg00690 and AtCg00700) or (ATTanz_1_CG10040 and ATTanz_1_CG10540 and ATTanz_1_CG10930 and ATTanz_1_CG11040 and ATTanz_1_1G15490 and ATTanz_1_1G42390 and ATTanz_1_1G59910 and ATTanz_1_1G70640 and ATTanz_1_2G14190 and ATTanz_1_2G29960 and ATTanz_1_3G30260 and ATTanz_1_3G46540 and ATTanz_1_4G28350 and AtCg00070 and AtCg00080 and AtCg00220 and AtCg00270 and AtCg00300 and AtCg00550 and AtCg00560 and AtCg00570 and AtCg00580 and AtCg00690 and AtCg00700) or (ATTanz_1_CG10110 and ATTanz_1_CG10540 and ATTanz_1_CG10730 and ATTanz_1_CG11160 and ATTanz_1_1G15490 and ATTanz_1_1G42390 and ATTanz_1_1G59910 and ATTanz_1_1G70640 and ATTanz_1_2G14190 and ATTanz_1_2G29960 and ATTanz_1_3G30260 and ATTanz_1_3G46540 and ATTanz_1_4G28350 and AtCg00070 and AtCg00080 and AtCg00220 and AtCg00270 and AtCg00300 and AtCg00550 and AtCg00560 and AtCg00570 and AtCg00580 and AtCg00690 and AtCg00700) or (ATTanz_1_CG10040 and ATTanz_1_CG10430 and ATTanz_1_CG11030 and ATTanz_1_CG11040 and ATTanz_1_1G15490 and ATTanz_1_1G42390 and ATTanz_1_1G59910 and ATTanz_1_1G70640 and ATTanz_1_2G14190 and ATTanz_1_2G29960 and ATTanz_1_3G30260 and ATTanz_1_3G46540 and ATTanz_1_4G28350 and AtCg00070 and AtCg00080 and AtCg00220 and AtCg00270 and AtCg00300 and AtCg00550 and AtCg00560 and AtCg00570 and AtCg00580 and AtCg00690 and AtCg00700) or (ATTanz_1_CG10360 and ATTanz_1_CG10500 and ATTanz_1_CG10730 and ATTanz_1_CG10940 and ATTanz_1_1G15490 and ATTanz_1_1G42390 and ATTanz_1_1G59910 and ATTanz_1_1G70640 and ATTanz_1_2G14190 and ATTanz_1_2G29960 and ATTanz_1_3G30260 and ATTanz_1_3G46540 and ATTanz_1_4G28350 and AtCg00070 and AtCg00080 and AtCg00220 and AtCg00270 and AtCg00300 and AtCg00550 and AtCg00560 and AtCg00570 and AtCg00580 and AtCg00690 and AtCg00700) or (ATTanz_1_CG10110 and ATTanz_1_CG10430 and ATTanz_1_CG10730 and ATTanz_1_CG11260 and ATTanz_1_1G15490 and ATTanz_1_1G42390 and ATTanz_1_1G59910 and ATTanz_1_1G70640 and ATTanz_1_2G14190 and ATTanz_1_2G29960 and ATTanz_1_3G30260 and ATTanz_1_3G46540 and ATTanz_1_4G28350 and AtCg00070 and AtCg00080 and AtCg00220 and AtCg00270 and AtCg00300 and AtCg00550 and AtCg00560 and AtCg00570 and AtCg00580 and AtCg00690 and AtCg00700) or (ATTanz_1_CG10040 and ATTanz_1_CG10500 and ATTanz_1_CG10730 and ATTanz_1_CG11260 and ATTanz_1_1G15490 and ATTanz_1_1G42390 and ATTanz_1_1G59910 and ATTanz_1_1G70640 and ATTanz_1_2G14190 and ATTanz_1_2G29960 and ATTanz_1_3G30260 and ATTanz_1_3G46540 and ATTanz_1_4G28350 and AtCg00070 and AtCg00080 and AtCg00220 and AtCg00270 and AtCg00300 and AtCg00550 and AtCg00560 and AtCg00570 and AtCg00580 and AtCg00690 and AtCg00700) or (ATTanz_1_CG10110 and ATTanz_1_CG10540 and ATTanz_1_CG10930 and ATTanz_1_CG10940 and ATTanz_1_1G15490 and ATTanz_1_1G42390 and ATTanz_1_1G59910 and ATTanz_1_1G70640 and ATTanz_1_2G14190 and ATTanz_1_2G29960 and ATTanz_1_3G30260 and ATTanz_1_3G46540 and ATTanz_1_4G28350 and AtCg00070 and AtCg00080 and AtCg00220 and AtCg00270 and AtCg00300 and AtCg00550 and AtCg00560 and AtCg00570 and AtCg00580 and AtCg00690 and AtCg00700) or (ATTanz_1_CG10040 and ATTanz_1_CG10590 and ATTanz_1_CG10730 and ATTanz_1_CG11160 and ATTanz_1_1G15490 and ATTanz_1_1G42390 and ATTanz_1_1G59910 and ATTanz_1_1G70640 and ATTanz_1_2G14190 and ATTanz_1_2G29960 and ATTanz_1_3G30260 and ATTanz_1_3G46540 and ATTanz_1_4G28350 and AtCg00070 and AtCg00080 and AtCg00220 and AtCg00270 and AtCg00300 and AtCg00550 and AtCg00560 and AtCg00570 and AtCg00580 and AtCg00690 and AtCg00700) or (ATTanz_1_CG10300 and ATTanz_1_CG10540 and ATTanz_1_CG10730 and ATTanz_1_CG10940 and ATTanz_1_1G15490 and ATTanz_1_1G42390 and ATTanz_1_1G59910 and ATTanz_1_1G70640 and ATTanz_1_2G14190 and ATTanz_1_2G29960 and ATTanz_1_3G30260 and ATTanz_1_3G46540 and ATTanz_1_4G28350 and AtCg00070 and AtCg00080 and AtCg00220 and AtCg00270 and AtCg00300 and AtCg00550 and AtCg00560 and AtCg00570 and AtCg00580 and AtCg00690 and AtCg00700) or (ATTanz_1_CG10190 and ATTanz_1_CG10430 and ATTanz_1_CG10730 and ATTanz_1_CG11160 and ATTanz_1_1G15490 and ATTanz_1_1G42390 and ATTanz_1_1G59910 and ATTanz_1_1G70640 and ATTanz_1_2G14190 and ATTanz_1_2G29960 and ATTanz_1_3G30260 and ATTanz_1_3G46540 and ATTanz_1_4G28350 and AtCg00070 and AtCg00080 and AtCg00220 and AtCg00270 and AtCg00300 and AtCg00550 and AtCg00560 and AtCg00570 and AtCg00580 and AtCg00690 and AtCg00700) or (ATTanz_1_CG10110 and ATTanz_1_CG10430 and ATTanz_1_CG10940 and ATTanz_1_CG11030 and ATTanz_1_1G15490 and ATTanz_1_1G42390 and ATTanz_1_1G59910 and ATTanz_1_1G70640 and ATTanz_1_2G14190 and ATTanz_1_2G29960 and ATTanz_1_3G30260 and ATTanz_1_3G46540 and ATTanz_1_4G28350 and AtCg00070 and AtCg00080 and AtCg00220 and AtCg00270 and AtCg00300 and AtCg00550 and AtCg00560 and AtCg00570 and AtCg00580 and AtCg00690 and AtCg00700) or (ATTanz_1_CG10110 and ATTanz_1_CG10430 and ATTanz_1_CG10930 and ATTanz_1_CG11040 and ATTanz_1_1G15490 and ATTanz_1_1G42390 and ATTanz_1_1G59910 and ATTanz_1_1G70640 and ATTanz_1_2G14190 and ATTanz_1_2G29960 and ATTanz_1_3G30260 and ATTanz_1_3G46540 and ATTanz_1_4G28350 and AtCg00070 and AtCg00080 and AtCg00220 and AtCg00270 and AtCg00300 and AtCg00550 and AtCg00560 and AtCg00570 and AtCg00580 and AtCg00690 and AtCg00700) or (ATTanz_1_CG10040 and ATTanz_1_CG10500 and ATTanz_1_CG10940 and ATTanz_1_CG11030 and ATTanz_1_1G15490 and ATTanz_1_1G42390 and ATTanz_1_1G59910 and ATTanz_1_1G70640 and ATTanz_1_2G14190 and ATTanz_1_2G29960 and ATTanz_1_3G30260 and ATTanz_1_3G46540 and ATTanz_1_4G28350 and AtCg00070 and AtCg00080 and AtCg00220 and AtCg00270 and AtCg00300 and AtCg00550 and AtCg00560 and AtCg00570 and AtCg00580 and AtCg00690 and AtCg00700) or (ATTanz_1_CG10040 and ATTanz_1_CG10500 and ATTanz_1_CG10930 and ATTanz_1_CG11040 and ATTanz_1_1G15490 and ATTanz_1_1G42390 and ATTanz_1_1G59910 and ATTanz_1_1G70640 and ATTanz_1_2G14190 and ATTanz_1_2G29960 and ATTanz_1_3G30260 and ATTanz_1_3G46540 and ATTanz_1_4G28350 and AtCg00070 and AtCg00080 and AtCg00220 and AtCg00270 and AtCg00300 and AtCg00550 and AtCg00560 and AtCg00570 and AtCg00580 and AtCg00690 and AtCg00700) or (ATTanz_1_CG10300 and ATTanz_1_CG10430 and ATTanz_1_CG10730 and ATTanz_1_CG11040 and ATTanz_1_1G15490 and ATTanz_1_1G42390 and ATTanz_1_1G59910 and ATTanz_1_1G70640 and ATTanz_1_2G14190 and ATTanz_1_2G29960 and ATTanz_1_3G30260 and ATTanz_1_3G46540 and ATTanz_1_4G28350 and AtCg00070 and AtCg00080 and AtCg00220 and AtCg00270 and AtCg00300 and AtCg00550 and AtCg00560 and AtCg00570 and AtCg00580 and AtCg00690 and AtCg00700) or (ATTanz_1_CG10190 and ATTanz_1_CG10540 and ATTanz_1_CG10730 and ATTanz_1_CG11040 and ATTanz_1_1G15490 and ATTanz_1_1G42390 and ATTanz_1_1G59910 and ATTanz_1_1G70640 and ATTanz_1_2G14190 and ATTanz_1_2G29960 and ATTanz_1_3G30260 and ATTanz_1_3G46540 and ATTanz_1_4G28350 and AtCg00070 and AtCg00080 and AtCg00220 and AtCg00270 and AtCg00300 and AtCg00550 and AtCg00560 and AtCg00570 and AtCg00580 and AtCg00690 and AtCg00700) or (ATTanz_1_CG10110 and ATTanz_1_CG10500 and ATTanz_1_CG10730 and ATTanz_1_CG11160 and ATTanz_1_1G15490 and ATTanz_1_1G42390 and ATTanz_1_1G59910 and ATTanz_1_1G70640 and ATTanz_1_2G14190 and ATTanz_1_2G29960 and ATTanz_1_3G30260 and ATTanz_1_3G46540 and ATTanz_1_4G28350 and AtCg00070 and AtCg00080 and AtCg00220 and AtCg00270 and AtCg00300 and AtCg00550 and AtCg00560 and AtCg00570 and AtCg00580 and AtCg00690 and AtCg00700) or (ATTanz_1_CG10040 and ATTanz_1_CG10590 and ATTanz_1_CG10930 and ATTanz_1_CG10940 and ATTanz_1_1G15490 and ATTanz_1_1G42390 and ATTanz_1_1G59910 and ATTanz_1_1G70640 and ATTanz_1_2G14190 and ATTanz_1_2G29960 and ATTanz_1_3G30260 and ATTanz_1_3G46540 and ATTanz_1_4G28350 and AtCg00070 and AtCg00080 and AtCg00220 and AtCg00270 and AtCg00300 and AtCg00550 and AtCg00560 and AtCg00570 and AtCg00580 and AtCg00690 and AtCg00700) or (ATTanz_1_CG10190 and ATTanz_1_CG10430 and ATTanz_1_CG10930 and ATTanz_1_CG10940 and ATTanz_1_1G15490 and ATTanz_1_1G42390 and ATTanz_1_1G59910 and ATTanz_1_1G70640 and ATTanz_1_2G14190 and ATTanz_1_2G29960 and ATTanz_1_3G30260 and ATTanz_1_3G46540 and ATTanz_1_4G28350 and AtCg00070 and AtCg00080 and AtCg00220 and AtCg00270 and AtCg00300 and AtCg00550 and AtCg00560 and AtCg00570 and AtCg00580 and AtCg00690 and AtCg00700) or (ATTanz_1_CG10110 and ATTanz_1_CG10500 and ATTanz_1_CG10930 and ATTanz_1_CG10940 and ATTanz_1_1G15490 and ATTanz_1_1G42390 and ATTanz_1_1G59910 and ATTanz_1_1G70640 and ATTanz_1_2G14190 and ATTanz_1_2G29960 and ATTanz_1_3G30260 and ATTanz_1_3G46540 and ATTanz_1_4G28350 and AtCg00070 and AtCg00080 and AtCg00220 and AtCg00270 and AtCg00300 and AtCg00550 and AtCg00560 and AtCg00570 and AtCg00580 and AtCg00690 and AtCg00700) or (ATTanz_1_CG10300 and ATTanz_1_CG10500 and ATTanz_1_CG10730 and ATTanz_1_CG10940 and ATTanz_1_1G15490 and ATTanz_1_1G42390 and ATTanz_1_1G59910 and ATTanz_1_1G70640 and ATTanz_1_2G14190 and ATTanz_1_2G29960 and ATTanz_1_3G30260 and ATTanz_1_3G46540 and ATTanz_1_4G28350 and AtCg00070 and AtCg00080 and AtCg00220 and AtCg00270 and AtCg00300 and AtCg00550 and AtCg00560 and AtCg00570 and AtCg00580 and AtCg00690 and AtCg00700) or (ATTanz_1_CG10110 and ATTanz_1_CG10590 and ATTanz_1_CG10730 and ATTanz_1_CG11040 and ATTanz_1_1G15490 and ATTanz_1_1G42390 and ATTanz_1_1G59910 and ATTanz_1_1G70640 and ATTanz_1_2G14190 and ATTanz_1_2G29960 and ATTanz_1_3G30260 and ATTanz_1_3G46540 and ATTanz_1_4G28350 and AtCg00070 and AtCg00080 and AtCg00220 and AtCg00270 and AtCg00300 and AtCg00550 and AtCg00560 and AtCg00570 and AtCg00580 and AtCg00690 and AtCg00700) or (ATTanz_1_CG10040 and ATTanz_1_CG10540 and ATTanz_1_CG10730 and ATTanz_1_CG11160 and ATTanz_1_1G15490 and ATTanz_1_1G42390 and ATTanz_1_1G59910 and ATTanz_1_1G70640 and ATTanz_1_2G14190 and ATTanz_1_2G29960 and ATTanz_1_3G30260 and ATTanz_1_3G46540 and ATTanz_1_4G28350 and AtCg00070 and AtCg00080 and AtCg00220 and AtCg00270 and AtCg00300 and AtCg00550 and AtCg00560 and AtCg00570 and AtCg00580 and AtCg00690 and AtCg00700) or (ATTanz_1_CG10360 and ATTanz_1_CG10430 and ATTanz_1_CG10730 and ATTanz_1_CG10940 and ATTanz_1_1G15490 and ATTanz_1_1G42390 and ATTanz_1_1G59910 and ATTanz_1_1G70640 and ATTanz_1_2G14190 and ATTanz_1_2G29960 and ATTanz_1_3G30260 and ATTanz_1_3G46540 and ATTanz_1_4G28350 and AtCg00070 and AtCg00080 and AtCg00220 and AtCg00270 and AtCg00300 and AtCg00550 and AtCg00560 and AtCg00570 and AtCg00580 and AtCg00690 and AtCg00700) or (ATTanz_1_CG10190 and ATTanz_1_CG10500 and ATTanz_1_CG10730 and ATTanz_1_CG11040 and ATTanz_1_1G15490 and ATTanz_1_1G42390 and ATTanz_1_1G59910 and ATTanz_1_1G70640 and ATTanz_1_2G14190 and ATTanz_1_2G29960 and ATTanz_1_3G30260 and ATTanz_1_3G46540 and ATTanz_1_4G28350 and AtCg00070 and AtCg00080 and AtCg00220 and AtCg00270 and AtCg00300 and AtCg00550 and AtCg00560 and AtCg00570 and AtCg00580 and AtCg00690 and AtCg00700) or (ATTanz_1_CG10040 and ATTanz_1_CG10430 and ATTanz_1_CG10730 and ATTanz_1_CG11260 and ATTanz_1_1G15490 and ATTanz_1_1G42390 and ATTanz_1_1G59910 and ATTanz_1_1G70640 and ATTanz_1_2G14190 and ATTanz_1_2G29960 and ATTanz_1_3G30260 and ATTanz_1_3G46540 and ATTanz_1_4G28350 and AtCg00070 and AtCg00080 and AtCg00220 and AtCg00270 and AtCg00300 and AtCg00550 and AtCg00560 and AtCg00570 and AtCg00580 and AtCg00690 and AtCg00700) or (ATTanz_1_CG10190 and ATTanz_1_CG10590 and ATTanz_1_CG10730 and ATTanz_1_CG10940 and ATTanz_1_1G15490 and ATTanz_1_1G42390 and ATTanz_1_1G59910 and ATTanz_1_1G70640 and ATTanz_1_2G14190 and ATTanz_1_2G29960 and ATTanz_1_3G30260 and ATTanz_1_3G46540 and ATTanz_1_4G28350 and AtCg00070 and AtCg00080 and AtCg00220 and AtCg00270 and AtCg00300 and AtCg00550 and AtCg00560 and AtCg00570 and AtCg00580 and AtCg00690 and AtCg00700) or (ATTanz_1_CG10040 and ATTanz_1_CG10540 and ATTanz_1_CG10930 and ATTanz_1_CG10940 and ATTanz_1_1G15490 and ATTanz_1_1G42390 and ATTanz_1_1G59910 and ATTanz_1_1G70640 and ATTanz_1_2G14190 and ATTanz_1_2G29960 and ATTanz_1_3G30260 and ATTanz_1_3G46540 and ATTanz_1_4G28350 and AtCg00070 and AtCg00080 and AtCg00220 and AtCg00270 and AtCg00300 and AtCg00550 and AtCg00560 and AtCg00570 and AtCg00580 and AtCg00690 and AtCg00700) or (ATTanz_1_CG10040 and ATTanz_1_CG10430 and ATTanz_1_CG10940 and ATTanz_1_CG11030 and ATTanz_1_1G15490 and ATTanz_1_1G42390 and ATTanz_1_1G59910 and ATTanz_1_1G70640 and ATTanz_1_2G14190 and ATTanz_1_2G29960 and ATTanz_1_3G30260 and ATTanz_1_3G46540 and ATTanz_1_4G28350 and AtCg00070 and AtCg00080 and AtCg00220 and AtCg00270 and AtCg00300 and AtCg00550 and AtCg00560 and AtCg00570 and AtCg00580 and AtCg00690 and AtCg00700) or (ATTanz_1_CG10040 and ATTanz_1_CG10430 and ATTanz_1_CG10930 and ATTanz_1_CG11040 and ATTanz_1_1G15490 and ATTanz_1_1G42390 and ATTanz_1_1G59910 and ATTanz_1_1G70640 and ATTanz_1_2G14190 and ATTanz_1_2G29960 and ATTanz_1_3G30260 and ATTanz_1_3G46540 and ATTanz_1_4G28350 and AtCg00070 and AtCg00080 and AtCg00220 and AtCg00270 and AtCg00300 and AtCg00550 and AtCg00560 and AtCg00570 and AtCg00580 and AtCg00690 and AtCg00700) or (ATTanz_1_CG10110 and ATTanz_1_CG10430 and ATTanz_1_CG10730 and ATTanz_1_CG11160 and ATTanz_1_1G15490 and ATTanz_1_1G42390 and ATTanz_1_1G59910 and ATTanz_1_1G70640 and ATTanz_1_2G14190 and ATTanz_1_2G29960 and ATTanz_1_3G30260 and ATTanz_1_3G46540 and ATTanz_1_4G28350 and AtCg00070 and AtCg00080 and AtCg00220 and AtCg00270 and AtCg00300 and AtCg00550 and AtCg00560 and AtCg00570 and AtCg00580 and AtCg00690 and AtCg00700) or (ATTanz_1_CG10040 and ATTanz_1_CG10500 and

Subsystem: Water-water cycle